# Cardiolipin Biosynthesis CL(8:0/12:0/12:0/i-12:0) (SMP0667979)

Organism: Rattus norvegicus
Category: Metabolite Pathway / Metabolic
Propagated by homology from SMP0227006

## Description
Cardiolipin (CL) is an important component of the inner mitochondrial membrane where it constitutes about 20% of the total lipid composition. It is essential for the optimal function of numerous enzymes that are involved in mitochondrial energy metabolism (Wikipedia). Cardiolipin biosynthesis occurs mainly in the mitochondria, but there also exists an alternative synthesis route for CDP-diacylglycerol that takes place in the endoplasmic reticulum. This second route may supplement this pathway. All membrane-localized enzymes are coloured dark green in the image. First, dihydroxyacetone phosphate (or glycerone phosphate) from glycolysis is used by the cytosolic enzyme glycerol-3-phosphate dehydrogenase [NAD(+)] to synthesize sn-glycerol 3-phosphate. Second, the mitochondrial outer membrane enzyme glycerol-3-phosphate acyltransferase esterifies an acyl-group to the sn-1 position of sn-glycerol 3-phosphate to form 1-acyl-sn-glycerol 3-phosphate (lysophosphatidic acid or LPA). Third, the enzyme 1-acyl-sn-glycerol-3-phosphate acyltransferase converts LPA into phosphatidic acid (PA or 1,2-diacyl-sn-glycerol 3-phosphate) by esterifying an acyl-group to the sn-2 position of the glycerol backbone. PA is then transferred to the inner mitochondrial membrane to continue cardiolipin synthesis. Fourth, magnesium-dependent phosphatidate cytidylyltransferase catalyzes the conversion of PA into CDP-diacylglycerol. Fifth, CDP-diacylglycerol--glycerol-3-phosphate 3-phosphatidyltransferase synthesizes phosphatidylglycerophosphate (PGP). Sixth, phosphatidylglycerophosphatase and protein-tyrosine phosphatase dephosphorylates PGP to form phosphatidylglycerol (PG). Last, cardiolipin synthase catalyzes the synthesis of cardiolipin by transferring a phosphatidyl group from a second CDP-diacylglycerol to PG. It requires a divalent metal cation cofactor.

## References
PMID 15057822, PMID 22673903, PMID 15489334, PMID 15632090